Arginine and proline metabolism in an organism or community that the file does not name
Subsystem of Empty model structure (qLSLab/integrate), a genome-scale metabolic model of an organism or community that the file does not name. It holds 17 reactions and 19 genes.
The model file names no subsystems; reactions are grouped by the subsystem or pathway that their identifiers have in BiGG, VMH, KEGG or MetaCyc, so a group may be only a fragment of its pathway.

1. ASS1, EC 6.3.4.5
   aspartatec + ATPc + citrullinec -> AMPc + argininosuccinatec + Hc + Ppic  (cytosol)
   Genes: G_ENSG00000130707

2. ASL, EC 4.3.2.1
   argininosuccinatec -> argininec + fumaratec  (cytosol)
   Genes: G_ENSG00000126522

3. ODC1, EC 4.1.1.17
   Hc + ornithinec -> CO2c + putrescinec  (cytosol)
   Genes: G_ENSG00000115758

4. SpermidineSynthase, EC 2.5.1.16
   ametamc + putrescinec -> 5mtac + Hc + spermidinec  (cytosol)
   Genes: G_ENSG00000116649

5. 5  methylthioadenosine phosphorylase, EC 2.4.2.28
   5mtac + Pic -> 5mdr1pc + adeninec  (cytosol)
   Genes: G_ENSG00000099810

6. MRI1, EC 5.3.1.23
   5mdr1pc -> 5mdru1pc  (cytosol)

7. MTRUD, EC 4.2.1.109
   5mdru1pc -> dkmppc + H2Oc  (cytosol)
   Genes: G_ENSG00000103375 or G_ENSG00000135517 or G_ENSG00000161798 or G_ENSG00000167580 or G_ENSG00000171885 or G_ENSG00000240583

8. dkmppDegradation
   dkmppc + H2Oc + O2c -> 4methylthio2oxobutanoicacidc + formatec + 2 Hc + Pic  (cytosol)

9. TAT, EC 2.6.1.5, 2.6.1.57
   4methylthio2oxobutanoicacidc + glutamatec -> AKGc + methioninec  (cytosol)

10. AMD1, EC 4.1.1.50
   SAMc + Hc -> ametamc + CO2c  (cytosol)
   Genes: G_ENSG00000123505

11. P5CR2nadh, EC 1.5.1.2, 1.5.99.8
   1Pyrroline5carboxylatec + 2 Hc + NADHc -> NADc + prolinec  (cytosol)
   Genes: G_ENSG00000143811

12. Aminobutyraldehyde dehydrogenase, EC 1.2.1.-, 1.2.1.19, 1.2.1.3
   4abutnc + H2Oc + NADc -> 4aminobutyratec + 2 Hc + NADHc  (cytosol)

13. P5CR2nadph, EC 1.5.1.2
   1Pyrroline5carboxylatec + 2 Hc + NADPHc -> NADPc + prolinec  (cytosol)
   Genes: G_ENSG00000143811

14. PRODH2, EC 1.5.-.-, 1.5.99.8
   FADc + prolinec -> 1Pyrroline5carboxylatec + FADH2c + Hc  (cytosol)
   Genes: G_ENSG00000250799 Closed in the default model.

15. CAD1, EC 6.3.5.5
   2 ATPc + glutaminec + H2Oc + HCO3c -> 2 ADPc + carbamoylphosphatec + glutamatec + 2 Hc + Pic  (cytosol)
   Genes: G_ENSG00000084774

16. Putrescine:oxygen oxidoreductase (deaminating), EC 1.4.3.10, 1.4.3.22, 1.4.3.6
   H2Oc + O2c + putrescinec -> 4abutnc + H2O2c + NH3c  (cytosol)
   Genes: G_ENSG00000002726 or G_ENSG00000131471 or G_ENSG00000131480

17. ALDH4A1
   Lglu5semialdehydec -> 1Pyrroline5carboxylatec + H2Oc + Hc  (cytosol)
   Genes: G_ENSG00000159423

Genes: G_ENSG00000084774, G_ENSG00000130707, G_ENSG00000126522, G_ENSG00000115758, G_ENSG00000116649, G_ENSG00000123505, G_ENSG00000099810, G_ENSG00000103375, G_ENSG00000135517, G_ENSG00000161798, G_ENSG00000167580, G_ENSG00000171885, G_ENSG00000240583, G_ENSG00000159423, G_ENSG00000143811, G_ENSG00000250799, G_ENSG00000002726, G_ENSG00000131471, G_ENSG00000131480